One subsystem of Leptolyngbya_sp.O-77 (paromita98/RECONSTRUCTION-OF-GENOME-SCALE-METABOLIC-MODEL), a genome-scale metabolic model of an organism or community that the file does not name: 3 reactions and 1 gene.

1. UDP-N-acetyl-D-glucosamine 2-epimerase, EC 5.1.3.14
   H2O + UDP-N-acetylglucosamine => UDP + N-Acetyl-D-mannosamine  (cytosol)
   Genes: NZ_AP017367_1_1305544_1306629

2. UDP-N-acetyl-D-glucosamine 2-epimerase, EC 5.1.3.14
   UDP-N-acetylglucosamine <=> UDP-N-acetyl-D-mannosamine  (cytosol)
   Genes: NZ_AP017367_1_1305544_1306629

3. N-acetyl-D-mannosamine N-acetylmannosaminohydrolase, EC 5.1.3.14
   H2O + UDP-N-acetyl-D-mannosamine => UDP + N-Acetyl-D-mannosamine  (cytosol)
   Genes: NZ_AP017367_1_1305544_1306629

Subsystem: Salmonella enterica serotype O:54 O antigen biosynthesis